One subsystem of AGORA 1.03 Lactobacillus reuteri F275, JCM 1112, a genome-scale metabolic model of Lactobacillus reuteri F275, JCM 1112: 3 reactions and 2 genes.

1. fumarate reductase
   Fumarate + Ubiquinol-8 → Ubiquinone-8 + Succinate  (cytosol)

2. Fumarase, EC 4.2.1.2
   Fumarate + H2O ⇌ (S)-malate(2-)  (cytosol)
   Genes: 557433.3.peg.1584

3. malic enzyme (NAD), EC 1.1.1.38, 1.1.1.39
   (S)-malate(2-) + NAD+ → CO2 + NADH + pyruvate  (cytosol)
   Genes: 557433.3.peg.1585

Subsystem: Citric acid cycle